Flavonoid, isoflavonoid, and polyphenol metabolism in Enterococcus faecalis ATCC 35038
Subsystem of AGORA2 Enterococcus faecalis ATCC 35038, a genome-scale metabolic model of Enterococcus faecalis ATCC 35038, version 2.01. It holds 17 reactions and 16 genes.

1. S-Adenosyl-L-methionine:zymosterol C-methyltransferase (AMZMT)
   S-Adenosyl-L-methionine + zymosterol <-> S-Adenosyl-L-homocysteine + Fecosterol + H+  (cytosol)
   Genes: WP_010817933.1 or WMK_RS10625

2. S-Adenosyl-L-methionine: Cycloartenol Methyltransferase (CARTNLMT)
   S-Adenosyl-L-methionine + Cycloartenol <-> 24-Methylenecycloartanol + S-Adenosyl-L-homocysteine + H+  (cytosol)
   Genes: WMK_RS10625 or WP_010817933.1

3. S-Adenosyl-L-methionine:5,7,4-trihydroxyflavone 4-O-methyltransferase (SMTHFMT)
   S-Adenosyl-L-methionine + Apigenin <-> Acacetin + S-Adenosyl-L-homocysteine + H+  (cytosol)
   Genes: WP_002389616.1 or WMK_RS04695

4. Deoxylimonate A-ring-lactonohydrolase (DOLH)
   Deoxylimonate + H2O <-> Deoxylimononic acid D-ring-lactone + H+  (cytosol)
   Genes: WMK_RS04170

5. hydroxycinnamoyl-CoA:anthocyanidin 3,5-diglucoside 5-O-glucoside-6-O-hydroxycinnamoyltransferase (HCCOAHCLT)
   Caffeoyl-CoA + Pelargonidin 3,5-di-beta-D-glucoside <-> CoA + H+ + Pelargonidin 3-glucoside 5-caffeoylglucoside  (cytosol)
   Genes: WMK_RS03980

6. hydroxycinnamoyl-CoA:anthocyanidin 3,5-diglucoside 5-O-glucoside-6-O-hydroxycinnamoyltransferase (HCCOAHCMLT)
   Caffeoyl-CoA + Delphinidin 3,5-diglucoside <-> CoA + Delphinidin 3-glucoside 5-caffoyl-glucoside + H+  (cytosol)
   Genes: WMK_RS03980

7. hydroxycinnamoyl-CoA:anthocyanidin 3,5-diglucoside 5-O-glucoside-6-O-hydroxycinnamoyltransferase (HCCOAHCT)
   4-coumaroyl-CoA(4-) + Pelargonidin 3,5-di-beta-D-glucoside <-> Pelargonidin 3-O-beta-D-glucoside 5-O-(6-coumaroyl-beta-D-glucoside) + CoA  (cytosol)
   Genes: WMK_RS03980

8. hydroxycinnamoyl-CoA:anthocyanidin 3,5-diglucoside 5-O-glucoside-6-O-hydroxycinnamoyltransferase (HCLCOAHCT)
   4-coumaroyl-CoA(4-) + Delphinidin 3,5-diglucoside <-> Delphinidin 3-O-beta-D-glucoside 5-O-(6-coumaroyl-beta-D-glucoside) + CoA  (cytosol)
   Genes: WMK_RS03980

9. hydroxycinnamoyl-CoA:anthocyanidin 3,5-diglucoside 5-O-glucoside-6-O-hydroxycinnamoyltransferase (HCMLCOAHCLT)
   Caffeoyl-CoA + Cyanin <-> Cyanidin 3-glucoside 5-caffeoylglucoside + CoA + H+  (cytosol)
   Genes: WMK_RS03980

10. hydroxycinnamoyl-CoA:anthocyanidin 3,5-diglucoside 5-O-glucoside-6-O-hydroxycinnamoyltransferase (HCMLCOAHCT)
   4-coumaroyl-CoA(4-) + Cyanin <-> Cyanidin 3-O-beta-D-glucoside 5-O-(6-coumaroyl-beta-D-glucoside) + CoA  (cytosol)
   Genes: WMK_RS03980

11. (R)-mandelate:NAD+ 2-oxidoreductase (MNDLTOR)
   NAD+ + (R)-Mandelate <-> Benzoylformate + H+ + NADH  (cytosol)
   Genes: WP_002397810.1 or WMK_RS08980

12. (R)-(+)-Citronellal:NAD+ Oxidoreductase (RCTRNLOR)
   H2O + NAD+ + (R)-(+)-Citronellal <-> Citronellate + 2 H+ + NADH  (cytosol)
   Genes: WP_002397810.1 or WMK_RS08980

13. (S)-(-)-Citronellal:NAD+ Oxidoreductase (SCTRNLOR)
   H2O + NAD+ + (S)-3,7-Dimethyloct-6-enal <-> Citronellate + 2 H+ + NADH  (cytosol)
   Genes: WP_002397810.1 or WMK_RS08980

14. thiomorpholine-3-carboxylate:NADP+ 5,6-oxidoreductase (TMCOR)
   NADP+ + Thiomorpholine 3-carboxylate <-> 3,4-Dehydrothiomorpholine-3-carboxylate + H+ + NADPH  (cytosol)
   Genes: WP_002363762.1 or WP_002405238.1 or WP_002357432.1

15. thiomorpholine-3-carboxylate:NAD+ 5,6-oxidoreductase (TMRPNCOR)
   NAD+ + Thiomorpholine 3-carboxylate <-> 3,4-Dehydrothiomorpholine-3-carboxylate + H+ + NADH  (cytosol)
   Genes: WP_002363762.1 or WP_002405238.1 or WP_002357432.1

16. violaxanthin-neoxanthin isomerase (epoxide-opening) (VXNTHNNI)
   Violaxanthin <-> Neoxanthin  (cytosol)
   Genes: WMK_RS04655 or WP_002359138.1 or WP_002359733.1 or WP_002365042.1 or WP_002364999.1

17. violaxanthin-neoxanthin isomerase (epoxide-opening) (VXTHNNXI)
   9-cis-Neoxanthin <-> 9-cis-Violaxanthin  (cytosol)
   Genes: WP_002364999.1 or WP_002359733.1 or WP_002365042.1 or WP_002359138.1 or WMK_RS04655

Genes: WP_010817933.1, WMK_RS10625, WMK_RS04170, WMK_RS03980, WP_002397810.1, WMK_RS08980, WP_002389616.1, WMK_RS04695, WP_002363762.1, WP_002405238.1, WP_002357432.1, WMK_RS04655, WP_002359138.1, WP_002359733.1, WP_002365042.1, WP_002364999.1